AGORA2 Clostridioides difficile QCD 97b34: Plant polysaccharide degradation
Organism: Clostridioides difficile QCD 97b34
6 reactions and 12 genes.

- Apigenin 7-O-beta-D-glucoside + UDP-apiose ⇌ Apigenin 7-O-[beta-D-apiosyl-(1->2)-beta-D-glucoside] + proton + UDP in the cytosol. UDP-apiose:apigenin 7-O-beta-D-glucoside 2-O-beta-D-apiofuranosyltransferase, encoded by QAD_RS0214305.
- Water + Stachyose ⇌ D-Galactose + Raffinose in the cytosol. a-galactosidase (stachyose) (EC 3.2.1.22), no gene assigned.
- Water + Raffinose → D-Fructose + Melibiose in the cytosol. raffinose hydrolyzing enzyme (EC 3.2.1.26), encoded by QAD_RS0209495.
- Water + Melibiose → D-Galactose + D-glucose in the cytosol. a-galactosidase (melibiose) (EC 3.2.1.22), no gene assigned.
- Water + Sucrose → D-Fructose + D-glucose in the cytosol. sucrose hydrolyzing enzyme (EC 3.2.1.26), encoded by QAD_RS0215480 or QAD_RS0213120 or QAD_RS0215090 or WP_009893662.1 or WP_009891407.1.
- Benzaldehyde cyanohydrin + Vicianose ⇌ Water + (R)-Vicianin in the cytosol. Vicianin hydrolase, encoded by QAD_RS0215320 or QAD_RS0206695 or KNZ77_RS04645 or QAD_RS0204720 or QAD_RS0212825.